acylated cyanidin galactoside biosynthesis in an organism or community that the file does not name
Subsystem of Soybean_GSMM (LucianaMartins26/DielModels), a genome-scale metabolic model of an organism or community that the file does not name. It holds 6 reactions and 2 genes.
The model file names no subsystems; reactions are grouped by the subsystem or pathway that their identifiers have in BiGG, VMH, KEGG or MetaCyc, so a group may be only a fragment of its pathway.

reaction | equation | compartment | EC | gene rule | PMID
RXN-13960_c: cyanidin 3-O-galactosyltransferase | UDP-α-D-galactose + cyanidin => cyanidin-3-O-β-D-galactoside + UDP | cytosol | - | GN7V-52379 or GN7V-61684 | -
RXN-13974_c: cyanidin 3-O-galactoside 2''-O-xylosyltransferase | cyanidin-3-O-β-D-galactoside + UDP-α-D-xylose => cyanidin 3-O-(β-D-xylosyl-(1→2)-β-D-galactoside) + H+ + UDP | cytosol | - | - | -
RXN-15321_c: cyanidin 3-O-glactoside 2"-O-xyloside glucosykltransferase | UDP-α-D-glucose + cyanidin 3-O-(β-D-xylosyl-(1→2)-β-D-galactoside) => cyanidin 3-O-(6-O-β-D-glucosyl-2-O-β-D-xylosyl-β-D-galactoside) + H+ + UDP | cytosol | - | - | -
RXN-13962_c: cyanidin 3-O-(6-O-glucosyl-2-O-xylosylgalactoside) 6'''-O-4-hydroxycinnamoyltransferase | cyanidin 3-O-(6-O-β-D-glucosyl-2-O-β-D-xylosyl-β-D-galactoside) + 1-O-(4-coumaroyl)-β-D-glucose => cyanidin O-O-[6-O-(6-O-4-hydroxycinnamoyl-β-D-glucosyl)-2-O-β-D-xylosyl-β-D-galactoside] + β-D-glucose + H+ | cytosol | - | - | -
RXN-15322_c: cyanidin 3-O-(6-O-glucosyl-2-O-xylosylgalactoside) 6'''-O-sinapoyltransferase | 1-O-sinapoyl-β-D-glucose + cyanidin 3-O-(6-O-β-D-glucosyl-2-O-β-D-xylosyl-β-D-galactoside) => cyanidin O-O-[6-O-(6-O-sinapoyl-β-D-glucosyl)-2-O-β-D-xylosyl-β-D-galactoside] + β-D-glucose + H+ | cytosol | - | - | -
RXN-15323_c: cyanidin 3-O-(6-O-glucosyl-2-O-xylosylgalactoside) 6'''-O-feruloyltransferase | cyanidin 3-O-(6-O-β-D-glucosyl-2-O-β-D-xylosyl-β-D-galactoside) + 1-O-feruloyl-β-D-glucose => cyanidin O-O-[6-O-(6-O-feruloyl-β-D-glucosyl)-2-O-β-D-xylosyl-β-D-galactoside] + β-D-glucose + H+ | cytosol | - | - | -

Genes: GN7V-52379, GN7V-61684